# Cardiolipin Biosynthesis CL(18:1(9Z)/16:1(9Z)/18:2(9Z,12Z)/18:2(9Z,12Z)) (SMP0070830, PW071846)

Organism: Mus musculus
Category: Metabolic

## Description
Cardiolipin (CL) is an important component of the inner mitochondrial membrane where it constitutes about 20% of the total lipid composition. It is essential for the optimal function of numerous enzymes that are involved in mitochondrial energy metabolism (Wikipedia). Cardiolipin biosynthesis occurs mainly in the mitochondria, but there also exists an alternative synthesis route for CDP-diacylglycerol that takes place in the endoplasmic reticulum. This second route may supplement this pathway. All membrane-localized enzymes are coloured dark green in the image. First, dihydroxyacetone phosphate (or glycerone phosphate) from glycolysis is used by the cytosolic enzyme glycerol-3-phosphate dehydrogenase [NAD(+)] to synthesize sn-glycerol 3-phosphate. Second, the mitochondrial outer membrane enzyme glycerol-3-phosphate acyltransferase esterifies an acyl-group to the sn-1 position of sn-glycerol 3-phosphate to form 1-acyl-sn-glycerol 3-phosphate (lysophosphatidic acid or LPA). Third, the enzyme 1-acyl-sn-glycerol-3-phosphate acyltransferase converts LPA into phosphatidic acid (PA or 1,2-diacyl-sn-glycerol 3-phosphate) by esterifying an acyl-group to the sn-2 position of the glycerol backbone. PA is then transferred to the inner mitochondrial membrane to continue cardiolipin synthesis. Fourth, magnesium-dependent phosphatidate cytidylyltransferase catalyzes the conversion of PA into CDP-diacylglycerol. Fifth, CDP-diacylglycerol--glycerol-3-phosphate 3-phosphatidyltransferase synthesizes phosphatidylglycerophosphate (PGP). Sixth, phosphatidylglycerophosphatase and protein-tyrosine phosphatase dephosphorylates PGP to form phosphatidylglycerol (PG). Last, cardiolipin synthase catalyzes the synthesis of cardiolipin by transferring a phosphatidyl group from a second CDP-diacylglycerol to PG. It requires a divalent metal cation cofactor.

## Reactions
1. NADH + Dihydroxyacetone phosphate + Hydrogen Ion => NAD + Glycerol 3-phosphate; catalysed by Glycerol-3-phosphate dehydrogenase [NAD(+)], cytoplasmic (Gpd1)
2. Oleoyl-CoA + Glycerol 3-phosphate => Coenzyme A + LPA(18:1(9Z)/0:0); catalysed by Glycerol-3-phosphate acyltransferase 1, mitochondrial (Gpam)
3. LPA(18:1(9Z)/0:0) + Palmitoleyl-CoA => Coenzyme A + PA(18:1(9Z)/16:1(9Z)); catalysed by 1-acyl-sn-glycerol-3-phosphate acyltransferase epsilon (Agpat5)
4. Transport: PA(18:1(9Z)/16:1(9Z)) [Mitochondrial Outer Membrane] => PA(18:1(9Z)/16:1(9Z)) [Mitochondrial Inner Membrane]
5. PA(18:1(9Z)/16:1(9Z)) + Cytidine triphosphate => CDP-DG(18:1(9Z)/16:1(9Z)) + Pyrophosphate; catalysed by Phosphatidate cytidylyltransferase 2 (Cds2); EC 2.7.7.41
6. CDP-DG(18:1(9Z)/16:1(9Z)) + Glycerol 3-phosphate => Cytidine monophosphate + PGP(18:1(9Z)/16:1(9Z)); catalysed by CDP-diacylglycerol--glycerol-3-phosphate 3-phosphatidyltransferase, mitochondrial (Pgs1); EC 2.7.8.5
7. PGP(18:1(9Z)/16:1(9Z)) + Water => PG(18:1(9Z)/16:1(9Z)) + Phosphate; catalysed by Phosphatidylglycerophosphatase and protein-tyrosine phosphatase 1 (Ptpmt1)
8. CDP-DG(18:2(9Z,12Z)/18:2(9Z,12Z)) + PG(18:1(9Z)/16:1(9Z)) => Cytidine monophosphate + CL(18:1(9Z)/16:1(9Z)/18:2(9Z,12Z)/18:2(9Z,12Z)); catalysed by Cardiolipin synthase (CMP-forming) (Crls1)

## Linked pathways
Glycolysis via Dihydroxyacetone phosphate

## Proteins
Glycerol-3-phosphate acyltransferase 1, mitochondrial (Gpam, Q61586); Phosphatidylglycerophosphatase and protein-tyrosine phosphatase 1 (Ptpmt1, Q66GT5); CDP-diacylglycerol--glycerol-3-phosphate 3-phosphatidyltransferase, mitochondrial (Pgs1, Q8BHF7); Phosphatidate cytidylyltransferase 2 (Cds2, Q99L43); 1-acyl-sn-glycerol-3-phosphate acyltransferase epsilon (Agpat5, Q9D1E8); Cardiolipin synthase (CMP-forming) (Crls1, Q80ZM8); Glycerol-3-phosphate dehydrogenase [NAD(+)], cytoplasmic (Gpd1, P13707)

## Metabolites
CDP-DG(18:1(9Z)/16:1(9Z)); CDP-DG(18:2(9Z,12Z)/18:2(9Z,12Z)); CL(18:1(9Z)/16:1(9Z)/18:2(9Z,12Z)/18:2(9Z,12Z)); Coenzyme A; Cytidine monophosphate; Cytidine triphosphate; Dihydroxyacetone phosphate; Glycerol 3-phosphate; Hydrogen Ion; LPA(18:1(9Z)/0:0); NAD; NADH; Oleoyl-CoA; PA(18:1(9Z)/16:1(9Z)); PG(18:1(9Z)/16:1(9Z)); PGP(18:1(9Z)/16:1(9Z)); Palmitoleyl-CoA; Phosphate; Pyrophosphate; Water